Cardiolipin Biosynthesis CL(14:0/15:0/16:0/18:2(9Z,12Z)) (SMP0096437, PW097460)

Organism: Drosophila melanogaster
Category: Metabolic

Summary
Cardiolipin (CL) is an important component of the inner mitochondrial membrane where it constitutes about 20% of the total lipid composition. It is essential for the optimal function of numerous enzymes that are involved in mitochondrial energy metabolism (Wikipedia). Cardiolipin biosynthesis occurs mainly in the mitochondria, but there also exists an alternative synthesis route for CDP-diacylglycerol that takes place in the endoplasmic reticulum. This second route may supplement this pathway. All membrane-localized enzymes are coloured dark green in the image. First, dihydroxyacetone phosphate (or glycerone phosphate) from glycolysis is used by the cytosolic enzyme glycerol-3-phosphate dehydrogenase [NAD(+)] to synthesize sn-glycerol 3-phosphate. Second, the mitochondrial outer membrane enzyme glycerol-3-phosphate acyltransferase esterifies an acyl-group to the sn-1 position of sn-glycerol 3-phosphate to form 1-acyl-sn-glycerol 3-phosphate (lysophosphatidic acid or LPA). Third, the enzyme 1-acyl-sn-glycerol-3-phosphate acyltransferase converts LPA into phosphatidic acid (PA or 1,2-diacyl-sn-glycerol 3-phosphate) by esterifying an acyl-group to the sn-2 position of the glycerol backbone. PA is then transferred to the inner mitochondrial membrane to continue cardiolipin synthesis. Fourth, magnesium-dependent phosphatidate cytidylyltransferase catalyzes the conversion of PA into CDP-diacylglycerol. Fifth, CDP-diacylglycerol--glycerol-3-phosphate 3-phosphatidyltransferase synthesizes phosphatidylglycerophosphate (PGP). Sixth, phosphatidylglycerophosphatase and protein-tyrosine phosphatase dephosphorylates PGP to form phosphatidylglycerol (PG). Last, cardiolipin synthase catalyzes the synthesis of cardiolipin by transferring a phosphatidyl group from a second CDP-diacylglycerol to PG. It requires a divalent metal cation cofactor.

Steps
1. NADH + Dihydroxyacetone phosphate + Hydrogen Ion => NAD + Glycerol 3-phosphate; catalyst: Glycerol-3-phosphate dehydrogenase [NAD(+)], cytoplasmic (Gpdh)
2. Tetradecanoyl-CoA + Glycerol 3-phosphate => Coenzyme A + LPA(14:0/0:0); catalyst: BcDNA.GH07066 (mino)
3. Pentadecanoyl-CoA + LPA(14:0/0:0) => Coenzyme A + PA(14:0/15:0); catalyst: 1-acyl-sn-glycerol-3-phosphate acyltransferase (Agpat1)
4. Transport: PA(14:0/15:0) [Mitochondrial Outer Membrane] => PA(14:0/15:0) [Mitochondrial Inner Membrane]
5. Cytidine triphosphate + PA(14:0/15:0) => CDP-DG(14:0/15:0) + Pyrophosphate; catalyst: Phosphatidate cytidylyltransferase (CdsA-RA); EC 2.7.7.41
6. CDP-DG(14:0/15:0) + Glycerol 3-phosphate => Cytidine monophosphate + PGP(14:0/15:0); catalyst: CDP-diacylglycerol--glycerol-3-phosphate 3-phosphatidyltransferase (PL D); EC 2.7.8.5
7. Water + PGP(14:0/15:0) => PG(14:0/15:0) + Phosphate; catalyst: Phosphatidylglycerophosphatase and protein-tyrosine phosphatase 1 (PTPMT1)
8. PG(14:0/15:0) + CDP-DG(16:0/18:2(9Z,12Z)) => Cytidine monophosphate + CL(14:0/15:0/16:0/18:2(9Z,12Z)); catalyst: Probable cardiolipin synthase (CMP-forming) (CLS)

Linked pathways
Glycolysis via Dihydroxyacetone phosphate

Proteins
Phosphatidate cytidylyltransferase (CdsA-RA, B6IDT4); BcDNA.GH07066 (mino, Q9Y137); 1-acyl-sn-glycerol-3-phosphate acyltransferase (Agpat1, Q9VYJ4); Glycerol-3-phosphate dehydrogenase [NAD(+)], cytoplasmic (Gpdh, Q9VML0); CDP-diacylglycerol--glycerol-3-phosphate 3-phosphatidyltransferase (PL D, Q9VE36); Phosphatidylglycerophosphatase and protein-tyrosine phosphatase 1 (PTPMT1, Q9VCI6); Probable cardiolipin synthase (CMP-forming) (CLS, Q9VBN4)

Metabolites
CDP-DG(14:0/15:0); CDP-DG(16:0/18:2(9Z,12Z)); CL(14:0/15:0/16:0/18:2(9Z,12Z)); Coenzyme A; Cytidine monophosphate; Cytidine triphosphate; Dihydroxyacetone phosphate; Glycerol 3-phosphate; Hydrogen Ion; LPA(14:0/0:0); NAD; NADH; PA(14:0/15:0); PG(14:0/15:0); PGP(14:0/15:0); Pentadecanoyl-CoA; Phosphate; Pyrophosphate; Tetradecanoyl-CoA; Water